Pyrimidine metabolism - Francisella tularensis subsp. holarctica VT68
KEGG pathway ftv00240
Organism: Francisella tularensis subsp. holarctica VT68 (Prokaryotes > Bacteria > other Gammaproteobacteria > Francisella)
Projected from a reference pathway through KEGG orthologs, so not all of it need apply to this organism.
Class: Metabolism > Nucleotide metabolism

Pyrimidine deoxyribonucleotide biosynthesis, UDP => dTTP (module M00938, complete in this genome)
1) UDP => dUDP. dUDP + Thioredoxin disulfide + H2O <=> Thioredoxin + UDP (R02018, EC 1.17.4.1). Catalysed by ribonucleoside-diphosphate reductase alpha chain: CH67_1326; ribonucleoside-diphosphate reductase beta chain: CH67_1323.
2) dUDP <=> dUTP. ATP + dUDP <=> ADP + dUTP (R02331, EC 2.7.4.6). Catalysed by nucleoside-diphosphate kinase: ndk (CH67_1687).
3) dUTP => dUMP. dUTP + H2O <=> dUMP + Diphosphate (R02100, EC 3.6.1.23). Catalysed by dUTP diphosphatase: dut (CH67_508).
4) dUMP => dTMP. dUMP + 5,10-Methylenetetrahydrofolate <=> Dihydrofolate + dTMP (R02101, EC 2.1.1.45). Catalysed by thymidylate synthase: thyA (CH67_1039).
5) dTMP => dTDP. ATP + dTMP <=> ADP + dTDP (R02094, EC 2.7.4.9). Catalysed by dTMP kinase: tmk (CH67_2066).
6) dTDP <=> dTTP. ATP + dTDP <=> ADP + dTTP (R02093, EC 2.7.4.6). Catalysed by nucleoside-diphosphate kinase: ndk.

Pyrimidine ribonucleotide biosynthesis, UMP => UDP/UTP,CDP/CTP (module M00052, complete in this genome)
1) UMP <=> UDP. ATP + UMP <=> ADP + UDP (R00158, EC 2.7.4.22). Catalysed by uridylate kinase: pyrH (CH67_504).
2) UDP <=> UTP. ATP + UDP <=> ADP + UTP (R00156, EC 2.7.4.6). Catalysed by nucleoside-diphosphate kinase: ndk.
3) UTP => CTP. ATP + UTP + Ammonia <=> ADP + Orthophosphate + CTP (R00571, EC 6.3.4.2). Catalysed by CTP synthase: pyrG (CH67_1688). Alternatively: ATP + UTP + L-Glutamine + H2O <=> ADP + Orthophosphate + CTP + L-Glutamate (R00573, EC 6.3.4.2). Catalysed by CTP synthase: pyrG.
4) CTP <=> CDP. ATP + CDP <=> ADP + CTP (R00570, EC 2.7.4.6). Catalysed by nucleoside-diphosphate kinase: ndk.

Deoxyribonucleotide biosynthesis, ADP/GDP/CDP/UDP => dATP/dGTP/dCTP/dUTP (module M00053, complete in this genome)
1) ADP => dADP. dADP + Thioredoxin disulfide + H2O <=> Thioredoxin + ADP (R02017, EC 1.17.4.1). Catalysed by ribonucleoside-diphosphate reductase alpha chain: CH67_1326; ribonucleoside-diphosphate reductase beta chain: CH67_1323.
2) dADP => dATP. ATP + dADP <=> ADP + dATP (R01137, EC 2.7.4.6). Catalysed by nucleoside-diphosphate kinase: ndk.
3) New starting compound: GDP => dGDP. dGDP + Thioredoxin disulfide + H2O <=> GDP + Thioredoxin (R02019, EC 1.17.4.1). Catalysed by ribonucleoside-diphosphate reductase alpha chain: CH67_1326; ribonucleoside-diphosphate reductase beta chain: CH67_1323.
4) dGDP => dGTP. ATP + dGDP <=> ADP + dGTP (R01857, EC 2.7.4.6). Catalysed by nucleoside-diphosphate kinase: ndk.
5) New starting compound: CDP => dCDP. dCDP + Thioredoxin disulfide + H2O <=> Thioredoxin + CDP (R02024, EC 1.17.4.1). Catalysed by ribonucleoside-diphosphate reductase alpha chain: CH67_1326; ribonucleoside-diphosphate reductase beta chain: CH67_1323.
6) dCDP <=> dCTP. ATP + dCDP <=> ADP + dCTP (R02326, EC 2.7.4.6). Catalysed by nucleoside-diphosphate kinase: ndk.
7) New starting compound: UDP => dUDP. Reaction R02018 (CH67_1326, CH67_1323), as in step 1 of module M00938.
8) dUDP <=> dUTP. Reaction R02331 (ndk), as in step 2 of module M00938.

De novo pyrimidine biosynthesis, glutamine (+ PRPP) => UMP (module M00051, partly present)
1) L-Glutamine => Carbamoyl phosphate. 2 ATP + L-Glutamine + HCO3- + H2O <=> 2 ADP + Orthophosphate + L-Glutamate + Carbamoyl phosphate (R00575, EC 6.3.5.5). Catalysed by carbamoyl-phosphate synthase large subunit: carB (CH67_284); carbamoyl-phosphate synthase small subunit: carA (CH67_285).
2) Carbamoyl phosphate => N-Carbamoyl-L-aspartate. Carbamoyl phosphate + L-Aspartate <=> Orthophosphate + N-Carbamoyl-L-aspartate (R01397, EC 2.1.3.2). Catalysed by aspartate carbamoyltransferase catalytic subunit: pyrB (CH67_283).
3) N-Carbamoyl-L-aspartate <=> (S)-Dihydroorotate. (S)-Dihydroorotate + H2O <=> N-Carbamoyl-L-aspartate (R01993, EC 3.5.2.3). Catalysed by dihydroorotase: CH67_289.
4) (S)-Dihydroorotate <=> Orotate. (S)-Dihydroorotate + Quinone <=> Orotate + Hydroquinone (R01868, EC 1.3.5.2). Catalysed by dihydroorotate dehydrogenase: CH67_302.
5) Orotate + 5-Phospho-alpha-D-ribose 1-diphosphate <=> Orotidine 5'-phosphate. Orotidine 5'-phosphate + Diphosphate <=> Orotate + 5-Phospho-alpha-D-ribose 1-diphosphate (R01870, EC 2.4.2.10). Catalysed by orotate phosphoribosyltransferase: pyrE (CH67_813).
6) Orotidine 5'-phosphate => UMP. Orotidine 5'-phosphate <=> UMP + CO2 (R00965, EC 4.1.1.23). Catalysed by orotidine-5'-phosphate decarboxylase: pyrF (CH67_301).

Further reactions
- Uracil => UMP. UMP + Diphosphate <=> Uracil + 5-Phospho-alpha-D-ribose 1-diphosphate (R00966, EC 2.4.2.9). Catalysed by uracil phosphoribosyltransferase: upp (CH67_1917).
- Uridine => UMP. ATP + Uridine <=> ADP + UMP (R00964, EC 2.7.1.48). Catalysed by uridine kinase: udk (CH67_1932).
- Uridine => UMP. UTP + Uridine <=> UDP + UMP (R00967). Catalysed by uridine kinase: udk.
- Uridine => UMP. GTP + Uridine <=> GDP + UMP (R00968, EC 2.7.1.48). Catalysed by uridine kinase: udk.
- Uridine => UMP. ITP + Uridine <=> IDP + UMP (R00970). Catalysed by uridine kinase: udk.
- Uridine <=> Uracil. Uridine + Orthophosphate <=> Uracil + alpha-D-Ribose 1-phosphate (R01876, EC 2.4.2.3). Catalysed by uridine phosphorylase: CH67_1883.
- Uridine => UMP. dGTP + Uridine <=> dGDP + UMP (R01880). Catalysed by uridine kinase: udk.
- Uridine => UMP. dTTP + Uridine <=> dTDP + UMP (R02097). Catalysed by uridine kinase: udk.
- Uridine => UMP. dCTP + Uridine <=> dCDP + UMP (R02327). Catalysed by uridine kinase: udk.
- Uridine => UMP. dUTP + Uridine <=> dUDP + UMP (R02332). Catalysed by uridine kinase: udk.
- dUMP => dUDP. ATP + dUMP <=> ADP + dUDP (R02098, EC 2.7.4.9). Catalysed by dTMP kinase: tmk.
- Deoxyuridine => dUMP. ATP + Deoxyuridine <=> ADP + dUMP (R02099, EC 2.7.1.21). Catalysed by thymidine kinase: CH67_1226.
- Deoxyuridine <=> Uracil. Deoxyuridine + Orthophosphate <=> Uracil + 2-Deoxy-D-ribose 1-phosphate (R02484, EC 2.4.2.3). Catalysed by uridine phosphorylase: CH67_1883.
- Thymidine => dTMP. ATP + Thymidine <=> ADP + dTMP (R01567, EC 2.7.1.21). Catalysed by thymidine kinase: CH67_1226.
- Cytidine => CMP. ATP + Cytidine <=> ADP + CMP (R00513, EC 2.7.1.48). Catalysed by uridine kinase: udk.
- Cytidine => CMP. UTP + Cytidine <=> UDP + CMP (R00516). Catalysed by uridine kinase: udk.
- CMP <=> CDP. ATP + CMP <=> ADP + CDP (R00512, EC 2.7.4.25). Catalysed by CMP/dCMP kinase: cmk (CH67_1359).
- dCMP <=> dCDP. ATP + dCMP <=> ADP + dCDP (R01665, EC 2.7.4.25). Catalysed by CMP/dCMP kinase: cmk.
- 2'-Deoxy-5-hydroxymethylcytidine-5'-diphosphate => 2'-Deoxy-5-hydroxymethylcytidine-5'-triphosphate. 2'-Deoxy-5-hydroxymethylcytidine-5'-diphosphate + ATP <=> 2'-Deoxy-5-hydroxymethylcytidine-5'-triphosphate + ADP (R00139, EC 2.7.4.6). Catalysed by nucleoside-diphosphate kinase: ndk.
- Deoxycytidine => Deoxyuridine. Deoxycytidine + H2O <=> Deoxyuridine + Ammonia (R02485, EC 3.5.4.5). Catalysed by cytidine deaminase: cdd (CH67_1884).
- dCTP => dUTP. dCTP + H2O <=> dUTP + Ammonia (R02325, EC 3.5.4.13). Catalysed by dCTP deaminase: dcd (CH67_1576).
- Cytidine => CMP. GTP + Cytidine <=> GDP + CMP (R00517, EC 2.7.1.48). Catalysed by uridine kinase: udk.
- Cytidine => CMP. dATP + Cytidine <=> dADP + CMP (R01548). Catalysed by uridine kinase: udk.
- Cytidine => Uridine. Cytidine + H2O <=> Uridine + Ammonia (R01878, EC 3.5.4.5). Catalysed by cytidine deaminase: cdd.
- Cytidine => CMP. dGTP + Cytidine <=> dGDP + CMP (R02091). Catalysed by uridine kinase: udk.
- Cytidine => CMP. dCTP + Cytidine <=> dCDP + CMP (R02371). Catalysed by uridine kinase: udk.
- Cytidine => CMP. dUTP + Cytidine <=> dUDP + CMP (R02372). Catalysed by uridine kinase: udk.

Modules complete in this genome
- Pyrimidine ribonucleotide biosynthesis, UMP => UDP/UTP,CDP/CTP (M00052)
- Deoxyribonucleotide biosynthesis, ADP/GDP/CDP/UDP => dATP/dGTP/dCTP/dUTP (M00053)
- Pyrimidine deoxyribonucleotide biosynthesis, UDP => dTTP (M00938)
